Transport, extracellular in an organism or community that the file does not name (part 4 of 4)
Subsystem of Skeletal Muscle ['T1(81405)'] (ACabbia/tissueModels-distance), a genome-scale metabolic model of an organism or community that the file does not name. It holds 609 reactions and 144 genes.
The model file names no subsystems; reactions are grouped by the subsystem or pathway that their identifiers have in BiGG, VMH, KEGG or MetaCyc, so a group may be only a fragment of its pathway.

reaction | equation | compartment | EC | gene rule | PMID
4HPROLTASCT1: exit of hydroxy-prloine across the basolateral surface of enterocytes | trans-4-hydroxy-L-proline [cytoplasm] + L-alanine [extracellular space] + sodium(1+) [extracellular space] → trans-4-hydroxy-L-proline [extracellular space] + L-alanine [cytoplasm] + sodium(1+) [cytoplasm] | several | - | HGNC:10942 | -
4OHPROIMINOtc: transport of L-OH-Proline by the apical IMINO amino acid transporters in kidney and intestine | trans-4-hydroxy-L-proline [extracellular space] + chloride [extracellular space] + 2 sodium(1+) [extracellular space] → trans-4-hydroxy-L-proline [cytoplasm] + chloride [cytoplasm] + 2 sodium(1+) [cytoplasm] | several | - | HGNC:29437 and HGNC:30927 | -
4HPRO_LTte: Transport of trans-4-hydroxy-L-proline | trans-4-hydroxy-L-proline [extracellular space] ⇌ trans-4-hydroxy-L-proline [mitochondrion] | several | - | - | -
1MNCAMti: N1-Methylnicotinamide transport | 1-methylnicotinamide [cytoplasm] + ATP(4-) [cytoplasm] + H2O [cytoplasm] → 1-methylnicotinamide [extracellular space] + ADP(3-) [cytoplasm] + H+ [cytoplasm] + phosphate [cytoplasm] | several | - | - | -
34DHOXPEGt: 3,4-Dihydroxyphenylethyleneglycol transport (diffusion) | 3,4-dihydroxyphenylethyleneglycol [cytoplasm] ⇌ 3,4-dihydroxyphenylethyleneglycol [extracellular space] | several | - | - | -
34DHPHEt: 3,4-Dihydroxy-L-phenylalanine transport | L-dopa [extracellular space] ⇌ L-dopa [cytoplasm] | several | - | HGNC:17027 | -
3AIBt: 3-amino-isobutyrate transport | (S)-3-aminoisobutyric acid [cytoplasm] → (S)-3-aminoisobutyric acid [extracellular space] | several | - | - | -
3MLDAt: 3MLDA extracellular transport via diffusion | 1-methyl-4-imidazoleacetic acid [cytoplasm] ⇌ 1-methyl-4-imidazoleacetic acid [extracellular space] | several | - | - | -
5ADTSTSTERONEGLCte: glucuronidated compound transport | 5alpha-Dihydrotestosterone glucuronide [cytoplasm] + ATP(4-) [cytoplasm] + H2O [cytoplasm] → 5alpha-Dihydrotestosterone glucuronide [extracellular space] + ADP(3-) [cytoplasm] + H+ [cytoplasm] + phosphate [cytoplasm] | several | - | HGNC:51 | -
5ADTSTSTERONEte: 5 alpha dihydrotesterone transport | 17beta-hydroxy-5alpha-androstan-3-one [extracellular space] ⇌ 17beta-hydroxy-5alpha-androstan-3-one [cytoplasm] | several | - | - | -
ACALDt: acetaldehyde reversible transport | acetaldehyde [extracellular space] ⇌ acetaldehyde [cytoplasm] | several | - | - | -
ACETONEt2: acetone transport via proton symport | Acetone [extracellular space] + H+ [extracellular space] ⇌ Acetone [cytoplasm] + H+ [cytoplasm] | several | - | HGNC:10922 or HGNC:10924 or HGNC:10928 | -
ADEt: adenine reversible transport, cytosol | adenine [extracellular space] ⇌ adenine [cytoplasm] | several | - | HGNC:11004 | -
ADNt: adenosine facilated transport in cytosol | adenosine [extracellular space] ⇌ adenosine [cytoplasm] | several | - | HGNC:11003 or HGNC:11004 | -
ANDRSTRNGLCte: glucuronidated compound transport | androsterone 3-glucosiduronic acid [cytoplasm] + ATP(4-) [cytoplasm] + H2O [cytoplasm] → ADP(3-) [cytoplasm] + androsterone 3-glucosiduronic acid [extracellular space] + H+ [cytoplasm] + phosphate [cytoplasm] | several | - | HGNC:51 | -
ANDRSTRNte: androsterone transport | androsterone [extracellular space] ⇌ androsterone [cytoplasm] | several | - | - | -
ARAB_Lt: L-arabinoase extracellular transport | L-arabinose [extracellular space] ⇌ L-arabinose [cytoplasm] | several | - | - | -
BTNt2: Biotin reversible transport via proton symport | biotinate [extracellular space] + H+ [extracellular space] ⇌ biotinate [cytoplasm] + H+ [cytoplasm] | several | - | HGNC:10922 | -
CAMPt: cAMP transport (ATP-dependent) | ATP(4-) [cytoplasm] + 3',5'-cyclic AMP(1-) [cytoplasm] + H2O [cytoplasm] → ADP(3-) [cytoplasm] + 3',5'-cyclic AMP(1-) [extracellular space] + H+ [cytoplasm] + phosphate [cytoplasm] | several | - | HGNC:14639 or HGNC:55 or HGNC:56 | -
CGMPt: cGMP transport (ATP-dependent) | 3',5'-cyclic GMP(1-) [cytoplasm] + ATP(4-) [cytoplasm] + H2O [cytoplasm] → 3',5'-cyclic GMP(1-) [extracellular space] + ADP(3-) [cytoplasm] + H+ [cytoplasm] + phosphate [cytoplasm] | several | - | HGNC:14639 or HGNC:55 or HGNC:56 | -
CHOLtu: Choline uniport | choline [extracellular space] ⇌ choline [cytoplasm] | several | - | HGNC:10966 or HGNC:10969 | -
CLOXAtex2: chloride transport via oxalate countertransport (2:1) | 2 chloride [extracellular space] + oxalate(2-) [cytoplasm] → 2 chloride [cytoplasm] + oxalate(2-) [extracellular space] | several | - | HGNC:14472 | -
CLPNDt: fatty acid transport via diffusion | (7Z,10Z,13Z,16Z,19Z)-docosapentaenoic acid [extracellular space] ⇌ (7Z,10Z,13Z,16Z,19Z)-docosapentaenoic acid [cytoplasm] | several | - | - | -
COt: CO transporter via diffusion | carbon monoxide [cytoplasm] ⇌ carbon monoxide [extracellular space] | several | - | - | -
CRMPte: crmp hs transport | N-acylsphingosine 1-phosphate(2-) [cytoplasm] ⇌ N-acylsphingosine 1-phosphate(2-) [extracellular space] | several | - | - | -
CSNt: cytosine transport via facilated diffusion | cytosine [extracellular space] ⇌ cytosine [cytoplasm] | several | - | HGNC:11004 | -
CYANt: Cyanide transport via diffusion (extracellular to cytosol) | hydrogen cyanide [extracellular space] ⇌ hydrogen cyanide [cytoplasm] | several | - | - | -
CYTDt: cytidine facilated transport in cytosol | cytidine [extracellular space] ⇌ cytidine [cytoplasm] | several | - | HGNC:11003 or HGNC:11004 | -
D_3AIBt: D-3-amino-isobutyrate transport | (R)-3-aminoisobutyric acid [cytoplasm] → (R)-3-aminoisobutyric acid [extracellular space] | several | - | - | -
DADNt4: deoxyadenosine transport via diffusion | 2'-deoxyadenosine [extracellular space] ⇌ 2'-deoxyadenosine [cytoplasm] | several | - | HGNC:11004 | -
DAGt: diacylglycerol transport | diglyceride [extracellular space] ⇌ diglyceride [cytoplasm] | several | - | - | -
DCSPTN1t: fatty acid transport via diffusion | (4Z,7Z,10Z,13Z,16Z)-docosa-4,7,10,13,16-pentaenoic acid [extracellular space] ⇌ (4Z,7Z,10Z,13Z,16Z)-docosa-4,7,10,13,16-pentaenoic acid [cytoplasm] | several | - | - | -
DCYTt: deoxycytidine transport via diffusion | 2'-deoxycytidine [extracellular space] ⇌ 2'-deoxycytidine [cytoplasm] | several | - | HGNC:11004 | -
DGCHOLte: bile acid intracellular transport | glycochenodeoxycholate [extracellular space] ⇌ glycochenodeoxycholate [cytoplasm] | several | - | - | -
DGSNt: deoyguanosine transport via diffusion | 2'-deoxyguanosine [extracellular space] ⇌ 2'-deoxyguanosine [cytoplasm] | several | - | HGNC:11004 | -
DHAAt1r: dehydroascorbate transport (uniport) | dehydroascorbide(1-) [extracellular space] ⇌ dehydroascorbide(1-) [cytoplasm] | several | - | HGNC:11005 or HGNC:11007 or HGNC:11009 | -
DINt: deoxyinosine transport via diffusion | 2'-deoxyinosine [extracellular space] ⇌ 2'-deoxyinosine [cytoplasm] | several | - | HGNC:11004 | -
D_LACt2: D-lactate transport via proton symport | H+ [extracellular space] + (R)-lactate [extracellular space] ⇌ H+ [cytoplasm] + (R)-lactate [cytoplasm] | several | - | HGNC:10922 or HGNC:10924 or HGNC:10928 or HGNC:16270 | -
DLNLCGt: fatty acid transport via diffusion | all-cis-icosa-8,11,14-trienoate [extracellular space] ⇌ all-cis-icosa-8,11,14-trienoate [cytoplasm] | several | - | HGNC:10999 | -
DMHPTCRNte: 2,6 dimethylheptanoyl carnitine transport | 2,6 dimethylheptanoyl carnitine [cytoplasm] ⇌ 2,6 dimethylheptanoyl carnitine [extracellular space] | several | - | - | -
DRIBt: deoxyribose transport via diffusion | 2-deoxy-D-ribose [extracellular space] ⇌ 2-deoxy-D-ribose [cytoplasm] | several | - | - | -
DURIt: deoxyuridine transport via diffusion | 2'-deoxyuridine [extracellular space] ⇌ 2'-deoxyuridine [cytoplasm] | several | - | HGNC:11004 | -
EICOSTETt: fatty acid transport via diffusion | icosatetraenoic acid [extracellular space] ⇌ icosatetraenoic acid [cytoplasm] | several | - | - | -
ELAIDt: fatty acid transport via diffusion | elaidate [extracellular space] ⇌ elaidate [cytoplasm] | several | - | HGNC:10996 | -
ETOHt: ethanol reversible transport | ethanol [extracellular space] ⇌ ethanol [cytoplasm] | several | - | - | -
FE2t: iron (II) transport | iron(2+) [extracellular space] → iron(2+) [cytoplasm] | several | - | - | -
FRUt1r: D-fructose transport in via uniport | D-fructose [extracellular space] ⇌ D-fructose [cytoplasm] | several | - | HGNC:11006 or HGNC:11010 or HGNC:13445 or HGNC:13812 or HGNC:14239 | -
FUC14GALACGLCGALGLUSIDEte: blood group intracellular transport | Lea glycolipid [extracellular space] ⇌ Lea glycolipid [cytoplasm] | several | - | - | -
FUCACNGAL14ACGLCGALGLUSIDEte: blood group intracellular transport | alpha-Neu5Ac-(2->3)-beta-D-Gal (1->4)-[alpha-L-Fuc-(1->3)]-beta-D-GlcNAc-(1->3)-beta-D-Gal-(1->4)-beta-D-Glc-(1<->1')-Cer [extracellular space] ⇌ alpha-Neu5Ac-(2->3)-beta-D-Gal (1->4)-[alpha-L-Fuc-(1->3)]-beta-D-GlcNAc-(1->3)-beta-D-Gal-(1->4)-beta-D-Glc-(1<->1')-Cer [cytoplasm] | several | - | - | -
FUCGAL14ACGLCGALGLUSIDEte: blood group intracellular transport | Lacto-N-fucopentaosyl III ceramide [extracellular space] ⇌ Lacto-N-fucopentaosyl III ceramide [cytoplasm] | several | - | - | -
GAMt1r: glucosamine transport (uniport) | D-glucosamine [extracellular space] ⇌ D-glucosamine [cytoplasm] | several | - | HGNC:11005 or HGNC:11006 or HGNC:11009 | -
GLCMter: glucose transport via membrane vesicle | D-glucopyranose [endoplasmic reticulum] → D-glucopyranose [extracellular space] | several | - | - | -
GLYC_St: L-glycerate export | glycerate [cytoplasm] → glycerate [extracellular space] | several | - | - | -
GSNt: guanosine facilated transport in cytosol | guanosine [extracellular space] ⇌ guanosine [cytoplasm] | several | - | HGNC:11003 or HGNC:11004 | -
GT1Ate: gt1a hs transport | alpha-Neu5Ac-(2->8)-alpha-Neu5Ac-(2->3)-beta-Gal-(1->3)-beta-GalNAc-(1->4)-[alpha-Neu5Ac-(2->3)]-beta-Gal-(1->4)-beta-Glc-(1<->1')-Cer [cytoplasm] ⇌ alpha-Neu5Ac-(2->8)-alpha-Neu5Ac-(2->3)-beta-Gal-(1->3)-beta-GalNAc-(1->4)-[alpha-Neu5Ac-(2->3)]-beta-Gal-(1->4)-beta-Glc-(1<->1')-Cer [extracellular space] | several | - | - | -
GUAt: Guanine transport | guanine [extracellular space] ⇌ guanine [cytoplasm] | several | - | HGNC:11004 | -
H2O2t: hydrogen peroxide transport via diffusion | hydrogen peroxide [extracellular space] ⇌ hydrogen peroxide [cytoplasm] | several | - | - | -
H2Ot: H2O transport via diffusion | H2O [extracellular space] ⇌ H2O [cytoplasm] | several | - | HGNC:633 or HGNC:634 or HGNC:637 or HGNC:638 or HGNC:642 or HGNC:7103 | -
HEXCt: fatty acid transport via diffusion | cerotate [extracellular space] ⇌ cerotate [cytoplasm] | several | - | - | -
HPACtr: hydroxyphenylacetate transport via diffusion | 4-hydroxyphenylacetate [cytoplasm] ⇌ 4-hydroxyphenylacetate [extracellular space] | several | - | - | -
HPDCAt: fatty acid transport via diffusion | margarate [extracellular space] ⇌ margarate [cytoplasm] | several | - | - | -
HYXNt: Hypoxanthine transport | hypoxanthine [extracellular space] ⇌ hypoxanthine [cytoplasm] | several | - | HGNC:11004 | -
INSt: Inosine transport (diffusion) | inosine [extracellular space] ⇌ inosine [cytoplasm] | several | - | HGNC:11003 or HGNC:11004 | -
KSII_CORE2t: keratan sulfate II (core2) transport, golgi to extracellular | keratan sulfate II (core 2-linked) [Golgi apparatus] → keratan sulfate II (core 2-linked) [extracellular space] | several | - | - | -
KSII_CORE4t: keratan sulfate II (core4) transport, golgi to extracellular | keratan sulfate II (core 4-linked) [Golgi apparatus] → keratan sulfate II (core 4-linked) [extracellular space] | several | - | - | -
KSIt: keratan sulfate I transport, golgi to extracellular | keratan sulfate I [Golgi apparatus] → keratan sulfate I [extracellular space] | several | - | - | -
LNLCt: Linoleic acid (n-C18:2) transport in via diffusion | linoleate [extracellular space] ⇌ linoleate [cytoplasm] | several | - | HGNC:10999 | -
LNLNCAt: fatty acid transport via diffusion | alpha-linolenate [extracellular space] ⇌ alpha-linolenate [cytoplasm] | several | - | HGNC:10999 | -
LNLNCGt: fatty acid transport via diffusion | gamma-linolenate [extracellular space] ⇌ gamma-linolenate [cytoplasm] | several | - | HGNC:10999 | -
LPCHOLt: lysophosphatidylcholine transport | 1-lysophosphatidylcholine [extracellular space] ⇌ 1-lysophosphatidylcholine [cytoplasm] | several | - | - | -
MAGt: monoacylglycerol 2 transport | monoglyceride [extracellular space] ⇌ monoglyceride [cytoplasm] | several | - | - | -
MEPIVESSte: metanephrine secretion via secretory vesicle (ATP driven) | ATP(4-) [cytoplasm] + H2O [cytoplasm] + L-Metanephrine [cytoplasm] → ADP(3-) [cytoplasm] + H+ [cytoplasm] + L-Metanephrine [extracellular space] + phosphate [cytoplasm] | several | - | - | -
N2M2NMASNt: n2m2nmasn transport, Golgi to extracellular | N-Acetyl-beta-D-glucosaminyl-1,2-alpha-D-mannosyl-1,3-(N-acetyl-beta-D-glucosaminyl-1,2-alpha-D-mannosyl-1,6)-(N-acetyl-beta-D-glucosaminyl-1,4)-beta-D-mannosyl-1,4-N-acetyl-beta-D-glucosaminyl-R [Golgi apparatus] → N-Acetyl-beta-D-glucosaminyl-1,2-alpha-D-mannosyl-1,3-(N-acetyl-beta-D-glucosaminyl-1,2-alpha-D-mannosyl-1,6)-(N-acetyl-beta-D-glucosaminyl-1,4)-beta-D-mannosyl-1,4-N-acetyl-beta-D-glucosaminyl-R [extracellular space] | several | - | - | -
O2St: superoxide anion transport via diffusion (extracellular) | superoxide [cytoplasm] ⇌ superoxide [extracellular space] | several | - | - | -
O2t: o2 transport (diffusion) | dioxygen [extracellular space] ⇌ dioxygen [cytoplasm] | several | - | - | -
OCTAt: Octanoate transport via diffusion | octanoate [extracellular space] ⇌ octanoate [cytoplasm] | several | - | - | -
PEFLIP: phosphatidylethanolamine flippase | ATP(4-) [cytoplasm] + H2O [cytoplasm] + phosphatidylethanolamine [extracellular space] → ADP(3-) [cytoplasm] + H+ [cytoplasm] + phosphatidylethanolamine [cytoplasm] + phosphate [cytoplasm] | several | - | HGNC:13531 or HGNC:13542 or HGNC:45 | -
PEt: phosphatidylethanolamine transport | phosphatidylethanolamine [extracellular space] ⇌ phosphatidylethanolamine [cytoplasm] | several | - | - | -
PGLYCt: phosphatidylglycerol transport | phosphatidylglycerol(1-) [extracellular space] ⇌ phosphatidylglycerol(1-) [cytoplasm] | several | - | - | -
PHEACGLNt: PHEACGLN extracellular transport via diffusion | N(2)-phenylacetyl-L-glutaminate [cytoplasm] ⇌ N(2)-phenylacetyl-L-glutaminate [extracellular space] | several | - | - | -
PHYTt: fatty acid transport via diffusion | phytanate [extracellular space] ⇌ phytanate [cytoplasm] | several | - | - | -
PSFLIP: phosphatidylserine flippase | ATP(4-) [cytoplasm] + H2O [cytoplasm] + phosphatidyl-L-serine(1-) [extracellular space] → ADP(3-) [cytoplasm] + H+ [cytoplasm] + phosphate [cytoplasm] + phosphatidyl-L-serine(1-) [cytoplasm] | several | - | HGNC:13531 or HGNC:13542 | -
PSt3: phosphatidylserine transport | phosphatidyl-L-serine(1-) [extracellular space] ⇌ phosphatidyl-L-serine(1-) [cytoplasm] | several | - | - | -
PTDCAt: fatty acid transport via diffusion | pentadecanoic acid [extracellular space] ⇌ pentadecanoic acid [cytoplasm] | several | - | - | -
PYDAMtr: pyridoxamine transport via diffusion | pyridoxaminium(1+) [extracellular space] ⇌ pyridoxaminium(1+) [cytoplasm] | several | - | - | -
PYDXNtr: pyridoxine transport via diffusion | pyridoxine [extracellular space] ⇌ pyridoxine [cytoplasm] | several | - | - | -
PYDXtr: Pyridoxal transport | pyridoxal [extracellular space] ⇌ pyridoxal [cytoplasm] | several | - | - | -
PYRt2r: pyruvate reversible transport via proton symport | H+ [extracellular space] + pyruvate [extracellular space] ⇌ H+ [cytoplasm] + pyruvate [cytoplasm] | several | - | HGNC:10922 or HGNC:10924 or HGNC:10928 | -
r2079: Major Facilitator(MFS) TCDB:2.A.1.13.1 | acetoacetate [cytoplasm] + pyruvate [extracellular space] ⇌ acetoacetate [extracellular space] + pyruvate [cytoplasm] | several | - | HGNC:10922 | -
ACACt2: acetoacetate transport via proton symport | acetoacetate [extracellular space] + H+ [extracellular space] ⇌ acetoacetate [cytoplasm] + H+ [cytoplasm] | several | - | HGNC:10922 or HGNC:10928 | -
r2080: Major Facilitator(MFS) TCDB:2.A.1.13.1 | acetate [extracellular space] + acetoacetate [cytoplasm] ⇌ acetate [cytoplasm] + acetoacetate [extracellular space] | several | - | HGNC:10922 | -
r2087: Major Facilitator(MFS) TCDB:2.A.1.13.1 | 2-hydroxybutyric acid [cytoplasm] + acetate [extracellular space] ⇌ 2-hydroxybutyric acid [extracellular space] + acetate [cytoplasm] | several | - | HGNC:10922 | -
2HBt2: 2-hydroxybutyrate cotransport with proton | 2-hydroxybutyric acid [extracellular space] + H+ [extracellular space] ⇌ 2-hydroxybutyric acid [cytoplasm] + H+ [cytoplasm] | several | - | HGNC:10922 or HGNC:10924 or HGNC:10928 | -
r2085: Major Facilitator(MFS) TCDB:2.A.1.13.1 | 2-hydroxybutyric acid [extracellular space] + acetoacetate [cytoplasm] ⇌ 2-hydroxybutyric acid [cytoplasm] + acetoacetate [extracellular space] | several | - | HGNC:10922 | -
r2086: Major Facilitator(MFS) TCDB:2.A.1.13.1 | 2-hydroxybutyric acid [cytoplasm] + pyruvate [extracellular space] ⇌ 2-hydroxybutyric acid [extracellular space] + pyruvate [cytoplasm] | several | - | HGNC:10922 | -
r2088: Major Facilitator(MFS) TCDB:2.A.1.13.1 | 2-hydroxybutyric acid [cytoplasm] + formate [extracellular space] ⇌ 2-hydroxybutyric acid [extracellular space] + formate [cytoplasm] | several | - | HGNC:10922 | -
r2089: Major Facilitator(MFS) TCDB:2.A.1.13.1 | 2-hydroxybutyric acid [cytoplasm] + propionate [extracellular space] ⇌ 2-hydroxybutyric acid [extracellular space] + propionate [cytoplasm] | several | - | HGNC:10922 | -
r2090: Major Facilitator(MFS) TCDB:2.A.1.13.1 | 2-hydroxybutyric acid [cytoplasm] + (S)-lactate [extracellular space] ⇌ 2-hydroxybutyric acid [extracellular space] + (S)-lactate [cytoplasm] | several | - | HGNC:10922 | -
r2091: Major Facilitator(MFS) TCDB:2.A.1.13.1 | 2-hydroxybutyric acid [cytoplasm] + butyrate [extracellular space] ⇌ 2-hydroxybutyric acid [extracellular space] + butyrate [cytoplasm] | several | - | HGNC:10922 | -
r2133: Major Facilitator(MFS) TCDB:2.A.1.13.1 | 2-hydroxybutyric acid [cytoplasm] + (R)-3-hydroxybutyrate [extracellular space] ⇌ 2-hydroxybutyric acid [extracellular space] + (R)-3-hydroxybutyrate [cytoplasm] | several | - | HGNC:10922 | -
r2100: Major Facilitator(MFS) TCDB:2.A.1.13.1 | (R)-3-hydroxybutyrate [cytoplasm] + pyruvate [extracellular space] ⇌ (R)-3-hydroxybutyrate [extracellular space] + pyruvate [cytoplasm] | several | - | HGNC:10922 | -
r2115: Major Facilitator(MFS) TCDB:2.A.1.13.1 | acetate [extracellular space] + (R)-3-hydroxybutyrate [cytoplasm] ⇌ acetate [cytoplasm] + (R)-3-hydroxybutyrate [extracellular space] | several | - | HGNC:10922 | -
r2094: Major Facilitator(MFS) TCDB:2.A.1.13.1 | acetate [cytoplasm] + pyruvate [extracellular space] ⇌ acetate [extracellular space] + pyruvate [cytoplasm] | several | - | HGNC:10922 | -
r2110: Major Facilitator(MFS) TCDB:2.A.1.13.1 | acetate [extracellular space] + formate [cytoplasm] ⇌ acetate [cytoplasm] + formate [extracellular space] | several | - | HGNC:10922 | -
r2111: Major Facilitator(MFS) TCDB:2.A.1.13.1 | acetate [extracellular space] + propionate [cytoplasm] ⇌ acetate [cytoplasm] + propionate [extracellular space] | several | - | HGNC:10922 | -
r2112: Major Facilitator(MFS) TCDB:2.A.1.13.1 | acetate [extracellular space] + (S)-lactate [cytoplasm] ⇌ acetate [cytoplasm] + (S)-lactate [extracellular space] | several | - | HGNC:10922 | -
r2113: Major Facilitator(MFS) TCDB:2.A.1.13.1 | acetate [extracellular space] + butyrate [cytoplasm] ⇌ acetate [cytoplasm] + butyrate [extracellular space] | several | - | HGNC:10922 | -
BUTt2r: Butyrate transport via proton symport, reversible | butyrate [extracellular space] + H+ [extracellular space] ⇌ butyrate [cytoplasm] + H+ [cytoplasm] | several | - | HGNC:10922 | -
r2098: Major Facilitator(MFS) TCDB:2.A.1.13.1 | butyrate [cytoplasm] + pyruvate [extracellular space] ⇌ butyrate [extracellular space] + pyruvate [cytoplasm] | several | - | HGNC:10922 | -
r2118: Major Facilitator(MFS) TCDB:2.A.1.13.1 | butyrate [cytoplasm] + formate [extracellular space] ⇌ butyrate [extracellular space] + formate [cytoplasm] | several | - | HGNC:10922 | -
r2122: Major Facilitator(MFS) TCDB:2.A.1.13.1 | butyrate [cytoplasm] + propionate [extracellular space] ⇌ butyrate [extracellular space] + propionate [cytoplasm] | several | - | HGNC:10922 | -
r2125: Major Facilitator(MFS) TCDB:2.A.1.13.1 | acetoacetate [extracellular space] + butyrate [cytoplasm] ⇌ acetoacetate [cytoplasm] + butyrate [extracellular space] | several | - | HGNC:10922 | -
r2081: Major Facilitator(MFS) TCDB:2.A.1.13.1 | acetoacetate [cytoplasm] + formate [extracellular space] ⇌ acetoacetate [extracellular space] + formate [cytoplasm] | several | - | HGNC:10922 | -
r2082: Major Facilitator(MFS) TCDB:2.A.1.13.1 | acetoacetate [cytoplasm] + propionate [extracellular space] ⇌ acetoacetate [extracellular space] + propionate [cytoplasm] | several | - | HGNC:10922 | -
r2083: Major Facilitator(MFS) TCDB:2.A.1.13.1 | acetoacetate [cytoplasm] + (S)-lactate [extracellular space] ⇌ acetoacetate [extracellular space] + (S)-lactate [cytoplasm] | several | - | HGNC:10922 | -
r2126: Major Facilitator(MFS) TCDB:2.A.1.13.1 | acetoacetate [extracellular space] + (R)-3-hydroxybutyrate [cytoplasm] ⇌ acetoacetate [cytoplasm] + (R)-3-hydroxybutyrate [extracellular space] | several | - | HGNC:10922 | -
r2120: Major Facilitator(MFS) TCDB:2.A.1.13.1 | (R)-3-hydroxybutyrate [cytoplasm] + formate [extracellular space] ⇌ (R)-3-hydroxybutyrate [extracellular space] + formate [cytoplasm] | several | - | HGNC:10922 | -
r2124: Major Facilitator(MFS) TCDB:2.A.1.13.1 | (R)-3-hydroxybutyrate [cytoplasm] + propionate [extracellular space] ⇌ (R)-3-hydroxybutyrate [extracellular space] + propionate [cytoplasm] | several | - | HGNC:10922 | -
r2129: Major Facilitator(MFS) TCDB:2.A.1.13.1 | (R)-3-hydroxybutyrate [cytoplasm] + (S)-lactate [extracellular space] ⇌ (R)-3-hydroxybutyrate [extracellular space] + (S)-lactate [cytoplasm] | several | - | HGNC:10922 | -
r2131: Major Facilitator(MFS) TCDB:2.A.1.13.1 | (R)-3-hydroxybutyrate [cytoplasm] + butyrate [extracellular space] ⇌ (R)-3-hydroxybutyrate [extracellular space] + butyrate [cytoplasm] | several | - | HGNC:10922 | -
r2127: Major Facilitator(MFS) TCDB:2.A.1.13.1 | butyrate [cytoplasm] + (S)-lactate [extracellular space] ⇌ butyrate [extracellular space] + (S)-lactate [cytoplasm] | several | - | HGNC:10922 | -
L_LACt2r: L-lactate reversible transport via proton symport | H+ [extracellular space] + (S)-lactate [extracellular space] ⇌ H+ [cytoplasm] + (S)-lactate [cytoplasm] | several | - | HGNC:10922 or HGNC:10924 or HGNC:10928 or HGNC:16270 | -
r2097: Major Facilitator(MFS) TCDB:2.A.1.13.1 | (S)-lactate [cytoplasm] + pyruvate [extracellular space] ⇌ (S)-lactate [extracellular space] + pyruvate [cytoplasm] | several | - | HGNC:10922 | -
r2117: Major Facilitator(MFS) TCDB:2.A.1.13.1 | formate [extracellular space] + (S)-lactate [cytoplasm] ⇌ formate [cytoplasm] + (S)-lactate [extracellular space] | several | - | HGNC:10922 | -
r2095: Major Facilitator(MFS) TCDB:2.A.1.13.1 | formate [cytoplasm] + pyruvate [extracellular space] ⇌ formate [extracellular space] + pyruvate [cytoplasm] | several | - | HGNC:10922 | -
r2116: Major Facilitator(MFS) TCDB:2.A.1.13.1 | formate [extracellular space] + propionate [cytoplasm] ⇌ formate [cytoplasm] + propionate [extracellular space] | several | - | HGNC:10922 | -
r2096: Major Facilitator(MFS) TCDB:2.A.1.13.1 | propionate [cytoplasm] + pyruvate [extracellular space] ⇌ propionate [extracellular space] + pyruvate [cytoplasm] | several | - | HGNC:10922 | -
r2121: Major Facilitator(MFS) TCDB:2.A.1.13.1 | (S)-lactate [cytoplasm] + propionate [extracellular space] ⇌ (S)-lactate [extracellular space] + propionate [cytoplasm] | several | - | HGNC:10922 | -
RIBt: ribose transport via diffusion | D-ribose [extracellular space] ⇌ D-ribose [cytoplasm] | several | - | - | -
RIBt2: ribose transport in via proton symporter | H+ [extracellular space] + D-ribose [extracellular space] → H+ [cytoplasm] + D-ribose [cytoplasm] | several | - | - | -
RTOTALt: RTOTAL transport | fatty acid anion [extracellular space] ⇌ fatty acid anion [cytoplasm] | several | - | - | -
S2L2FN2M2MASNt: s2l2fn2m2masn transport, Golgi to extracellular | PA6 [Golgi apparatus] → PA6 [extracellular space] | several | - | - | -
SPH1Pte: sph1p transport | sphinganine 1-phosphate(1-) [cytoplasm] ⇌ sphinganine 1-phosphate(1-) [extracellular space] | several | - | - | -
SPHS1Pte: sphingosine-1-phosphate transport | sphingosine 1-phosphate(1-) [cytoplasm] ⇌ sphingosine 1-phosphate(1-) [extracellular space] | several | - | - | -
SRTNtu: Serotonin uniport | serotonin(1+) [extracellular space] ⇌ serotonin(1+) [cytoplasm] | several | - | HGNC:10963 or HGNC:10966 | -
SRTNENT4tc: serotonin transport by ENT4 | H+ [extracellular space] + serotonin(1+) [extracellular space] ⇌ H+ [cytoplasm] + serotonin(1+) [cytoplasm] | several | - | HGNC:23097 | -
STRDNCt: fatty acid transport via diffusion | all-cis-octadeca-6,9,12,15-tetraenoic acid [extracellular space] ⇌ all-cis-octadeca-6,9,12,15-tetraenoic acid [cytoplasm] | several | - | - | -
TCYNTt: Thiocyanate transport via diffusion (cytosol to extracellular) | thiocyanate [cytoplasm] → thiocyanate [extracellular space] | several | - | - | -
TETHEX3t: fatty acid transport via diffusion | (6Z,9Z,12Z,15Z,18Z,21Z)-tetracosahexaenoate [extracellular space] ⇌ (6Z,9Z,12Z,15Z,18Z,21Z)-tetracosahexaenoate [cytoplasm] | several | - | - | -
TETPENT3t: fatty acid transport via diffusion | (6Z,9Z,12Z,15Z,18Z)-tetracosapentaenoate [extracellular space] ⇌ (6Z,9Z,12Z,15Z,18Z)-tetracosapentaenoate [cytoplasm] | several | - | - | -
THFt2: tetrahydrofolate transport via anion exchange | H2O [cytoplasm] + (6S)-5,6,7,8-tetrahydrofolate(2-) [extracellular space] ⇌ H2O [extracellular space] + (6S)-5,6,7,8-tetrahydrofolate(2-) [cytoplasm] | several | - | HGNC:10937 | -
THMt3: Thiamine transport in via proton  antiport | H+ [cytoplasm] + thiamine(1+) [extracellular space] ⇌ H+ [extracellular space] + thiamine(1+) [cytoplasm] | several | - | HGNC:10938 or HGNC:16266 | -
THYMDt1: thymd transport | thymidine [extracellular space] → thymidine [cytoplasm] | several | - | HGNC:11003 or HGNC:11004 | -
THMDt2r: thymidine transport in via proton symport reversible | H+ [extracellular space] + thymidine [extracellular space] ⇌ H+ [cytoplasm] + thymidine [cytoplasm] | several | - | HGNC:16484 | -
THYMt: thymine reversible transport via facilated diffusion | thymine [extracellular space] ⇌ thymine [cytoplasm] | several | - | HGNC:11004 | -
TMNDNCt: fatty acid transport via diffusion | all-cis-5,8,11,14,17-icosapentaenoate [extracellular space] ⇌ all-cis-5,8,11,14,17-icosapentaenoate [cytoplasm] | several | - | - | -
TSTSTERONEGLCte: glucuronidated compound transport | ATP(4-) [cytoplasm] + H2O [cytoplasm] + testosterone 17-glucosiduronic acid [cytoplasm] → ADP(3-) [cytoplasm] + H+ [cytoplasm] + phosphate [cytoplasm] + testosterone 17-glucosiduronic acid [extracellular space] | several | - | HGNC:51 | -
TSTSTERONEt: Testosterone transport | testosterone [extracellular space] ⇌ testosterone [cytoplasm] | several | - | - | -
TTDCAtr: tetradecanoate (transport) | myristate [extracellular space] ⇌ myristate [cytoplasm] | several | - | HGNC:10996 | -
URAt: uracil transport via facilated diffusion | uracil [extracellular space] ⇌ uracil [cytoplasm] | several | - | HGNC:11004 | -
UREAt: Urea transport via facilitate diffusion | Urea [extracellular space] ⇌ Urea [cytoplasm] | several | - | HGNC:10918 or HGNC:10919 or HGNC:11036 or HGNC:11040 | -
UREAt5: urea, water cotransport | H2O [extracellular space] + Urea [extracellular space] ⇌ H2O [cytoplasm] + Urea [cytoplasm] | several | - | HGNC:11036 | -
URIt: uridine facilated transport in cytosol | uridine [extracellular space] ⇌ uridine [cytoplasm] | several | - | HGNC:11003 or HGNC:11004 | -
VACCt: fatty acid transport via diffusion | trans-vaccenate [extracellular space] ⇌ trans-vaccenate [cytoplasm] | several | - | - | -
VITD3t: Vitamin D3 release | calciol [cytoplasm] → calciol [extracellular space] | several | - | - | -
WHHDCAte: xenobiotic transport | 16-hydroxypalmitate [extracellular space] ⇌ 16-hydroxypalmitate [cytoplasm] | several | - | - | -
XOLTRI27te: 27 trihydroxy cholesterol transport | 7alpha,26-dihydroxycholesterol [cytoplasm] ⇌ 7alpha,26-dihydroxycholesterol [extracellular space] | several | - | - | -
XYLTt: Xylitol transport via passive diffusion | xylitol [extracellular space] ⇌ xylitol [cytoplasm] | several | - | - | -
r0871: Diffusion | pyridoxal 5'-phosphate(2-) [extracellular space] ⇌ pyridoxal 5'-phosphate(2-) [cytoplasm] | several | - | - | -
r0892: Facilitated diffusion | UTP(4-) [cytoplasm] ⇌ UTP(4-) [extracellular space] | several | - | - | -
r0924: ATP-binding Cassette (ABC) TCDB:3.A.1.204.5 | ATP(4-) [endoplasmic reticulum] + cholesterol [endoplasmic reticulum] + H2O [endoplasmic reticulum] → ADP(3-) [endoplasmic reticulum] + cholesterol [extracellular space] + H+ [endoplasmic reticulum] + phosphate [endoplasmic reticulum] | several | - | HGNC:13886 and HGNC:13887 | -
r1116: ATP Exporter (ATP-E) TCDB:9.A.6.1.1 | ATP(4-) [cytoplasm] ⇌ ATP(4-) [extracellular space] | several | - | - | -
r1421: Free diffusion | formaldehyde [extracellular space] ⇌ formaldehyde [cytoplasm] | several | - | - | -
r1530: ATP-binding Cassette (ABC) TCDB:3.A.1.208.15 | ATP(4-) [cytoplasm] + glutathionate(1-) [cytoplasm] + H2O [cytoplasm] → ADP(3-) [cytoplasm] + glutathionate(1-) [extracellular space] + H+ [cytoplasm] + phosphate [cytoplasm] | several | - | HGNC:56 | -
r2444: Proposed Fatty Acid Transporter (FAT) TCDB:4.C.1.1.5 | dodecanoate [extracellular space] → dodecanoate [cytoplasm] | several | - | - | -
LINOFATPtc: uptake of linoleic acid by the enterocytes | ATP(4-) [cytoplasm] + coenzyme A(4-) [cytoplasm] + linoleate [extracellular space] → AMP(2-) [cytoplasm] + linoleoyl-CoA [cytoplasm] + diphosphate(3-) [cytoplasm] | several | - | - | -
NACHORCTL3le: Transport of Nicotinate | H+ [extracellular space] + nicotinic acid [extracellular space] → H+ [cytoplasm] + nicotinic acid [cytoplasm] | several | - | HGNC:8494 | -
Coqe: Transport of q10 | coenzyme Q10 [extracellular space] ⇌ coenzyme Q10 [cytoplasm] | several | - | - | -
FE2DMT1: uptake of food iron by DMT1 transporter | iron(2+) [extracellular space] + H+ [extracellular space] → iron(2+) [cytoplasm] + H+ [cytoplasm] | several | - | HGNC:10908 | -
Q10H2e: transport of ubiquinol into lymph | ubiquinol-10 [cytoplasm] ⇌ ubiquinol-10 [extracellular space] | several | - | - | -
SFCYSe: Exit of sulfocysteine into extra-cellular space | S-sulfo-L-cysteine [cytoplasm] ⇌ S-sulfo-L-cysteine [extracellular space] | several | - | - | -
4MOPte: Transport of 4-methyl-2-oxopentanoate | 4-methyl-2-oxopentanoate [extracellular space] ⇌ 4-methyl-2-oxopentanoate [cytoplasm] | several | - | - | -
5MTAte: Transport of 5-S-methyl-5-thioadenosine | 5'-S-methyl-5'-thioadenosine [extracellular space] ⇌ 5'-S-methyl-5'-thioadenosine [cytoplasm] | several | - | - | -
AHCYSte: Transport of S-adenosyl-L-homocysteine | S-adenosyl-L-homocysteine [extracellular space] ⇌ S-adenosyl-L-homocysteine [cytoplasm] | several | - | - | -
ARACHDFATPtc: arachidonate (n-C18:1) transport by FATP | arachidonate [extracellular space] + ATP(4-) [cytoplasm] + coenzyme A(4-) [cytoplasm] → AMP(2-) [cytoplasm] + arachidonoyl-CoA(4-) [cytoplasm] + diphosphate(3-) [cytoplasm] | several | - | HGNC:10995 or HGNC:10998 | -
ESTRAABCtc: 17beta-estradiol 3-glucosiduronic acid transport by ABCA8 | ATP(4-) [cytoplasm] + 17beta-estradiol 3-glucosiduronic acid [extracellular space] + H2O [cytoplasm] → ADP(3-) [cytoplasm] + 17beta-estradiol 3-glucosiduronic acid [cytoplasm] + H+ [cytoplasm] + phosphate [cytoplasm] | several | - | HGNC:38 | -
ESTRSABCtc: estrone-sulphate transport by ABCA8 | ATP(4-) [cytoplasm] + estrone 3-sulfate(1-) [extracellular space] + H2O [cytoplasm] → ADP(3-) [cytoplasm] + estrone 3-sulfate(1-) [cytoplasm] + H+ [cytoplasm] + phosphate [cytoplasm] | several | - | HGNC:38 | -
H2OGLYAQPt: water and glycerol transport by AQP | glycerol [extracellular space] + H2O [extracellular space] ⇌ glycerol [cytoplasm] + H2O [cytoplasm] | several | - | HGNC:16029 or HGNC:636 or HGNC:640 or HGNC:643 | -
LEUKABCtc: leukotriene transport by ABCA8 | ATP(4-) [cytoplasm] + H2O [cytoplasm] + leukotriene C4(2-) [extracellular space] → ADP(3-) [cytoplasm] + H+ [cytoplasm] + leukotriene C4(2-) [cytoplasm] + phosphate [cytoplasm] | several | - | HGNC:38 | -
TCHOLABCtc: bile acid transport by ABCA8 | ATP(4-) [cytoplasm] + H2O [cytoplasm] + taurocholate [extracellular space] → ADP(3-) [cytoplasm] + H+ [cytoplasm] + phosphate [cytoplasm] + taurocholate [cytoplasm] | several | - | HGNC:38 | -
5MTHFt2: 5-methyltetrahydrofolate transport via anion exchange | 5-methyltetrahydrofolate(2-) [extracellular space] + H2O [cytoplasm] ⇌ 5-methyltetrahydrofolate(2-) [cytoplasm] + H2O [extracellular space] | several | - | HGNC:10937 | -
MTHFTe: transport of THF into the protal blood | 5-methyltetrahydrofolate(2-) [cytoplasm] → 5-methyltetrahydrofolate(2-) [extracellular space] | several | - | - | -
NRVNCt: fatty acid transport via diffusion | (15Z)-tetracosenoate [extracellular space] ⇌ (15Z)-tetracosenoate [cytoplasm] | several | - | - | -
r0899: Amino acid transporter ATB0+ Facilitated diffusion | beta-alanine [cytoplasm] ⇌ beta-alanine [extracellular space] | several | - | - | -
BALABETAtc: transport of beta alanine into the intestinal cells by beta transport system | beta-alanine [extracellular space] + chloride [extracellular space] + 2 sodium(1+) [extracellular space] → beta-alanine [cytoplasm] + chloride [cytoplasm] + 2 sodium(1+) [cytoplasm] | several | - | HGNC:11052 | -
TAUBETAtc: transport of taurine into the intestinal cells by beta transport system | chloride [extracellular space] + 2 sodium(1+) [extracellular space] + taurine [extracellular space] → chloride [cytoplasm] + 2 sodium(1+) [cytoplasm] + taurine [cytoplasm] | several | - | HGNC:11052 | -